One subsystem of AGORA2 Bacillus cereus BDRD Cer4, a genome-scale metabolic model of Bacillus cereus BDRD Cer4, version 2.01: 3 reactions and 23 genes.

reaction | equation | compartment | EC | gene rule | PMID
Superoxide Dismutase | 2 H+ + 2 superoxide => Hydrogen peroxide + O2 | cytosol | 1.15.1.1 | (BCERE0015_RS19355 or BCERE0015_RS26430) or BCERE0015_RS07095 or BCERE0015_RS23835 | -
hydrogen peroxide reductase (thioredoxin) | Hydrogen peroxide + Reduced thioredoxin => 2 H2O + Oxidized thioredoxin | cytosol | 1.11.1.7 | BCERE0015_RS22740 or BCERE0015_RS11240 or WP_000448622.1 or WP_000738450.1 or BCERE0015_RS06670 or BCERE0015_RS01955 or WP_000634870.1 or BCERE0015_RS03630 or BCERE0015_RS10710 or WP_000841307.1 or WP_001053288.1 or BCERE0015_RS24390 | -
Hydrogen-Peroxide:Hydrogen-Peroxide Oxidoreductase Ec:1.11.1.6 | 2 Hydrogen peroxide => 2 H2O + O2 | cytosol | 1.11.1.6 | (WP_001069177.1 or BCERE0015_RS23370 or BCERE0015_RS23365 or BCERE0015_RS04050 or WP_001003614.1 or BCERE0015_RS13980 or BCERE0015_RS05510) or (BCERE0015_RS05510 or BCERE0015_RS13980 or WP_001003614.1 or BCERE0015_RS04050 or BCERE0015_RS23365 or BCERE0015_RS23370 or WP_001069177.1) | -

Genes: BCERE0015_RS19355, BCERE0015_RS26430, BCERE0015_RS07095, BCERE0015_RS23835, BCERE0015_RS22740, BCERE0015_RS11240, WP_000448622.1, WP_000738450.1, BCERE0015_RS06670, BCERE0015_RS01955, WP_000634870.1, BCERE0015_RS03630, BCERE0015_RS10710, WP_000841307.1, WP_001053288.1, BCERE0015_RS24390, WP_001069177.1, BCERE0015_RS23370, BCERE0015_RS23365, BCERE0015_RS04050, WP_001003614.1, BCERE0015_RS13980, BCERE0015_RS05510

Subsystem: ROS detoxification